One subsystem of TBepi3207 (celawson87/reverseEcology), a genome-scale metabolic model of an organism or community that the file does not name: 10 reactions and 7 genes.
The model file names no subsystems; reactions are grouped by the subsystem or pathway that their identifiers have in BiGG, VMH, KEGG or MetaCyc, so a group may be only a fragment of its pathway.

1. phosphopantothenate-cysteine ligase, EC 6.3.2.5
   CTP + L-Cysteine + 4-phosphopantothenate => PPi + CMP + (R)-4'-Phosphopantothenoyl-L-cysteine  (cytosol)
   Genes: TBepi3207_CDS_126

2. N-[(R)-4'-Phosphopantothenoyl]-L-cysteine carboxy-lyase, EC 4.1.1.36
   H+ + (R)-4'-Phosphopantothenoyl-L-cysteine => CO2 + Phosphopantetheine  (cytosol)
   Genes: TBepi3207_CDS_126 and TBepi3207_CDS_126

3. ATP:pantetheine-4'-phosphate adenylyltransferase, EC 2.7.7.3
   ATP + Phosphopantetheine <=> PPi + Dephospho-CoA  (cytosol)
   Genes: TBepi3207_CDS_1073

4. ATP:dephospho-CoA 3'-phosphotransferase, EC 2.7.1.24
   ATP + Dephospho-CoA => ADP + CoA  (cytosol)
   Genes: TBepi3207_CDS_216

5. CoA:apo-[acyl-carrier-protein] pantetheinephosphotransferase, EC 2.7.8.-, 2.7.8.7
   CoA + apo-ACP <=> Adenosine 3-5-bisphosphate + ACP  (cytosol)
   Genes: TBepi3207_CDS_344

6. 2,3-Dihydroxy-3-methylbutanoate:NADP+ oxidoreductase (isomerizing), EC 1.1.1.86
   NADPH + H+ + ALCTT <=> NADP + 2,3-Dihydroxy-isovalerate  (cytosol)
   Genes: TBepi3207_CDS_691

7. 2,3-Dihydroxy-3-methylbutanoate hydro-lyase, EC 4.2.1.9
   2,3-Dihydroxy-isovalerate => H2O + 3-Methyl-2-oxobutanoate  (cytosol)
   Genes: TBepi3207_CDS_1145

8. 5,10-Methylenetetrahydrofolate:3-methyl-2-oxobutanoate, EC 2.1.2.11
   H2O + 3-Methyl-2-oxobutanoate + 5-10-Methylenetetrahydrofolate <=> Tetrahydrofolate + 2-Dehydropantoate  (cytosol)
   Genes: TBepi3207_CDS_34

9. Pantoate NADP 2 oxidoreductase, EC 1.1.1.169
   NADP + Pantoate <=> NADPH + H+ + 2-Dehydropantoate  (cytosol)
   Genes: TBepi3207_CDS_691

10. 4 Phosphopantothenate L cysteine ligase, EC 6.3.2.5, 6.3.2.51
   ATP + L-Cysteine + 4-phosphopantothenate => PPi + AMP + (R)-4'-Phosphopantothenoyl-L-cysteine  (cytosol)
   Genes: TBepi3207_CDS_126

Subsystem: Pantothenate and CoA biosynthesis